Cardiolipin Biosynthesis CL(18:1(9Z)/22:5(4Z,7Z,10Z,13Z,16Z)/18:0/22:5(4Z,7Z,10Z,13Z,16Z)) (SMP0293405, PW299031)

Organism: Mus musculus
Category: Metabolite Pathway / Metabolic
Propagated by homology from PW217657

Description
Cardiolipin (CL) is an important component of the inner mitochondrial membrane where it constitutes about 20% of the total lipid composition. It is essential for the optimal function of numerous enzymes that are involved in mitochondrial energy metabolism (Wikipedia). Cardiolipin biosynthesis occurs mainly in the mitochondria, but there also exists an alternative synthesis route for CDP-diacylglycerol that takes place in the endoplasmic reticulum. This second route may supplement this pathway. All membrane-localized enzymes are coloured dark green in the image. First, dihydroxyacetone phosphate (or glycerone phosphate) from glycolysis is used by the cytosolic enzyme glycerol-3-phosphate dehydrogenase [NAD(+)] to synthesize sn-glycerol 3-phosphate. Second, the mitochondrial outer membrane enzyme glycerol-3-phosphate acyltransferase esterifies an acyl-group to the sn-1 position of sn-glycerol 3-phosphate to form 1-acyl-sn-glycerol 3-phosphate (lysophosphatidic acid or LPA). Third, the enzyme 1-acyl-sn-glycerol-3-phosphate acyltransferase converts LPA into phosphatidic acid (PA or 1,2-diacyl-sn-glycerol 3-phosphate) by esterifying an acyl-group to the sn-2 position of the glycerol backbone. PA is then transferred to the inner mitochondrial membrane to continue cardiolipin synthesis. Fourth, magnesium-dependent phosphatidate cytidylyltransferase catalyzes the conversion of PA into CDP-diacylglycerol. Fifth, CDP-diacylglycerol--glycerol-3-phosphate 3-phosphatidyltransferase synthesizes phosphatidylglycerophosphate (PGP). Sixth, phosphatidylglycerophosphatase and protein-tyrosine phosphatase dephosphorylates PGP to form phosphatidylglycerol (PG). Last, cardiolipin synthase catalyzes the synthesis of cardiolipin by transferring a phosphatidyl group from a second CDP-diacylglycerol to PG. It requires a divalent metal cation cofactor.

Proteins
Glycerol-3-phosphate dehydrogenase [NAD(+)], cytoplasmic (Gpd1, P13707); Glycerol-3-phosphate dehydrogenase [NAD(+)], cytoplasmic (Gpd1, Q5DTS5); 1-Acyl-sn-glycerol-3-phosphate acyltransferase epsilon (Agpat5, Q9D1E8); 1-acyl-sn-glycerol-3-phosphate acyltransferase epsilon (Agpat5, Q8CGN6); Phosphatidate cytidylyltransferase 2 (Cds2, Q99L43); Phosphatidate cytidylyltransferase 2 (Cds2, Q6NSU1); CDP-diacylglycerol--glycerol-3-phosphate 3-phosphatidyltransferase, mitochondrial (Pgs1, Q8BHF7); CDP-diacylglycerol--glycerol-3-phosphate 3-phosphatidyltransferase, mitochondrial (Pgs1, Q8R4R7); Phosphatidylglycerophosphatase and protein-tyrosine phosphatase 1 (Ptpmt1, Q66GT5); Phosphatidylglycerophosphatase and protein-tyrosine phosphatase 1 (Ptpmt1, Q9D622); Glycerol-3-phosphate acyltransferase; Cardiolipin synthase

Genes in the diagram
Gpam, Crls1

Metabolites
CDP-DG(18:0/22:5(4Z,7Z,10Z,13Z,16Z)); CDP-DG(18:1(9Z)/22:5(4Z,7Z,10Z,13Z,16Z)); Coenzyme A; Cytidine monophosphate; Cytidine triphosphate; Dihydroxyacetone phosphate; Glycerol 3-phosphate; Hydrogen Ion; LysoPA(18:1(9Z)/0:0); NAD; NADH; Oleoyl-CoA; Osbondoyl-CoA; PA(18:1(9Z)/22:5(4Z,7Z,10Z,13Z,16Z)); PG(16:0/16:0); PGP(18:1(9Z)/22:5(4Z,7Z,10Z,13Z,16Z)); Phosphate; Pyrophosphate; Water

Reactions among these elements
1. Dihydroxyacetone phosphate + NADH => Glycerol 3-phosphate + NAD; catalysed by Glycerol-3-phosphate dehydrogenase [NAD(+)], cytoplasmic (Gpd1)
2. Oleoyl-CoA + Glycerol 3-phosphate => Coenzyme A + LysoPA(18:1(9Z)/0:0); catalysed by Glycerol-3-phosphate acyltransferase (Gpam), glycerol-3-phosphate acyltransferase
3. LysoPA(18:1(9Z)/0:0) + Osbondoyl-CoA => PA(18:1(9Z)/22:5(4Z,7Z,10Z,13Z,16Z)) + Coenzyme A; catalysed by 1-Acyl-sn-glycerol-3-phosphate acyltransferase epsilon (Agpat5)
4. Cytidine triphosphate + PA(18:1(9Z)/22:5(4Z,7Z,10Z,13Z,16Z)) => Pyrophosphate + CDP-DG(18:1(9Z)/22:5(4Z,7Z,10Z,13Z,16Z)); catalysed by Phosphatidate cytidylyltransferase 2 (Cds2)
5. CDP-DG(18:1(9Z)/22:5(4Z,7Z,10Z,13Z,16Z)) + Glycerol 3-phosphate => PGP(18:1(9Z)/22:5(4Z,7Z,10Z,13Z,16Z)) + Cytidine monophosphate; catalysed by CDP-diacylglycerol--glycerol-3-phosphate 3-phosphatidyltransferase, mitochondrial (Pgs1)

References
PMID 3027100, PMID 3755721, PMID 3015943, PMID 1721057, PMID 16682971, PMID 16141072